One subsystem of ST32122_grampos_2022gapclosed (jeremymchacon/comets_protocols), a genome-scale metabolic model of an organism or community that the file does not name: 11 reactions and 9 genes.
The model file names no subsystems; reactions are grouped by the subsystem or pathway that their identifiers have in BiGG, VMH, KEGG or MetaCyc, so a group may be only a fragment of its pathway.

1. Acyl Carrier Protein Synthase, EC 3.6.1.-
   CoA + H2O -> 2 H+ + Pantetheine 4'-phosphate + Adenosine 3',5'-bisphosphate  (cytosol)
   Genes: ST2767717063

2. Futalosine synthase
   Chorismate + H+ + IMP + Phosphoenolpyruvate -> CO2 + 2 Phosphate + Pyruvate + Futalosine  (cytosol)
   Genes: ST2767716826

3. Futalosine hydrolase, EC 3.2.2.26
   H2O + Futalosine -> Hypoxanthine + De-hypoxanthine futalosine  (cytosol)

4. Dehypoxanthinylfutalosine cyclase
   2 S-Adenosyl-L-methionine + 2 Flavodoxin reduced + De-hypoxanthine futalosine -> 2 5'-Deoxyadenosine + 2 Flavodoxin semi oxidized + 2 L-Methionine + Cyclic de-hypoxanthine futalosine  (cytosol)
   Genes: G_ST2767716823 or ST2767716835

5. 1,4-dihydroxy-6-naphthoate synthase
   Cyclic de-hypoxanthine futalosine -> 1,4-Dihydroxy-2-naphthoate + D-Glyceraldehyde  (cytosol)
   Genes: ST2767717976

6. Hydroxymethylpyrimidine kinase (CTP)
   4-Amino-5-hydroxymethyl-2-methylpyrimidine + CTP -> 4-Amino-2-methyl-5-phosphomethylpyrimidine + CDP + H+  (cytosol)
   Genes: ST2767714091

7. Hydroxymethylpyrimidine kinase (UTP)
   4-Amino-5-hydroxymethyl-2-methylpyrimidine + UTP -> 4-Amino-2-methyl-5-phosphomethylpyrimidine + H+ + UDP  (cytosol)
   Genes: ST2767714091

8. Hydroxymethylpyrimidine kinase (GTP)
   4-Amino-5-hydroxymethyl-2-methylpyrimidine + GTP -> 4-Amino-2-methyl-5-phosphomethylpyrimidine + GDP + H+  (cytosol)
   Genes: ST2767714091

9. 2C-methyl-D-erythritol 2,4 cyclodiphosphate dehydratase
   2-C-methyl-D-erythritol 2,4-cyclodiphosphate + H+ + Ferredoxin (reduced form 4:2) -> 1-hydroxy-2-methyl-2-(E)-butenyl 4-diphosphate + H2O + Ferredoxin (oxidized form 4:2)  (cytosol)
   Genes: ST2767715588

10. Phosphopantothenate-cysteine ligase, EC 6.3.2.5
   D-4'-Phosphopantothenate + CTP + L-Cysteine -> N-((R)-4-Phosphopantothenoyl)-L-cysteine + CDP + H+ + Phosphate  (cytosol)
   Genes: ST2767720505

11. Protoporphyrinogen oxidase (anaerobic, menaquinone)
   3 Menaquinone 8 + Protoporphyrinogen IX -> 3 Menaquinol 8 + Protoporphyrin  (cytosol)
   Genes: ST2767713244

Genes: ST2767717063, ST2767717976, G_ST2767716823, ST2767716835, ST2767716826, ST2767714091, ST2767715588, ST2767720505, ST2767713244

Subsystem: Vitamins and Cofactor Biosynthesis